One subsystem of MDAMB_231 (SysBioChalmers/EnzymeConstrained_humanModels), a genome-scale metabolic model of Homo sapiens: 37 reactions and 31 genes.

1. HMR_0457, EC 2.7.1.31
   ATP + glycerate => 3-phospho-D-glycerate + ADP + H+  (cytosol)
   Genes: GLYCTK
   Evidence: PMID 16753811, 216417, 2537226, 6252205

2. HMR_3839, EC 1.1.1.95
   3-phospho-D-glycerate + NAD+ <=> 3-phosphonooxypyruvate + H+ + NADH  (cytosol)
   Genes: PHGDH or UBAC2
   Evidence: PMID 14645240

3. HMR_3841, EC 2.6.1.52
   3-phosphonooxypyruvate + glutamate <=> 3-phosphoserine + AKG  (cytosol)
   Genes: PSAT1
   Evidence: PMID 12633500, 6089514

4. HMR_3843, EC 3.1.3.3
   3-phosphoserine + H2O => Pi + serine  (cytosol)
   Genes: VPS29 or PSPH
   Evidence: PMID 4307821

5. HMR_3845, EC 2.1.2.1
   serine + THF <=> 5,10-methylene-THF + glycine + H2O  (cytosol)
   Genes: SHMT1
   Evidence: PMID 10762066, 6821365, 8505317

6. HMR_3901, EC 2.1.1.20
   glycine + SAM => H+ + SAH + sarcosine  (cytosol)
   Genes: GNMT
   Evidence: PMID 9597750

7. N, N-Dimethylglycine:Electron-Transfer Flavoprotein Oxidoreductase (Demethylating), EC 1.5.8.4
   formaldehyde + H+ + NADPH + sarcosine <=> dimethylglycine + H2O + NADP+  (cytosol)
   Genes: PDPR

8. HMR_3883, EC 4.3.1.17, 4.3.1.19
   serine => H+ + NH3 + pyruvate  (cytosol)
   Genes: SDSL or SRR
   Evidence: PMID 4433562

9. HMR_4198, EC 2.6.1.51
   pyruvate + serine => alanine + hydroxypyruvate  (cytosol)
   Genes: AGXT
   Evidence: PMID 10347152, 6469715

10. HMR_4199, EC 3.5.1.14
   H2O + N-acetyl-L-alanine <=> acetate + alanine  (cytosol)
   Genes: ACY1
   Evidence: PMID 9518469

11. HMR_4200, EC 4.3.1.17, 4.3.1.19
   serine => dehydroalanine + H2O  (cytosol)
   Genes: SDSL or SRR
   Evidence: PMID 4433562

12. HMR_3974, EC 4.3.1.17, 4.3.1.19
   dehydroalanine + H2O => H+ + NH3 + pyruvate  (cytosol)
   Genes: SDSL or SRR
   Evidence: PMID 15618015, 4156834

13. HMR_0460, EC 2.7.1.31
   ATP + glycerate => 3-phospho-D-glycerate + ADP + H+  (mitochondria)
   Genes: GLYCTK
   Evidence: PMID 16753811, 216417, 2537226, 6252205

14. HMR_3752, EC 1.3.8.5
   FADH2 + methacrylyl-CoA <=> FAD + isobutyryl-CoA  (mitochondria)
   Genes: ACADSB

15. HMR_3770, EC 1.3.8.5
   3-methylcrotonyl-CoA + FADH2 <=> FAD + isovaleryl-CoA  (mitochondria)
   Genes: ACADSB

16. HMR_3784, EC 1.3.8.5
   2-methylbutyryl-CoA + FAD <=> FADH2 + tiglyl-CoA  (mitochondria)
   Genes: ACADSB

17. HMR_3847, EC 2.3.1.29
   CoA + L-2-amino-3-oxobutanoic acid <=> acetyl-CoA + glycine  (mitochondria)
   Genes: GCAT

18. HMR_3939, EC 2.3.1.37
   2-amino-3-oxoadipate + CoA <=> glycine + succinyl-CoA  (mitochondria)
   Genes: ALAS1 or CPNE7
   Evidence: PMID 7592562

19. HMR_4742, EC 2.3.1.37
   glycine + H+ + succinyl-CoA => 5-aminolevulinate + CO2 + CoA  (mitochondria)
   Genes: ALAS1 or CPNE7
   Evidence: PMID 7592562

20. HMR_4792, EC 2.1.2.1
   5,10-methylene-THF + glycine + H2O <=> serine + THF  (mitochondria)
   Genes: SHMT2
   Evidence: PMID 10762066, 6821365, 8505317

21. HMR_3849, EC 1.5.3.1, 1.5.99.1
   H2O + O2 + sarcosine => formaldehyde + glycine + H2O2  (peroxisome)
   Genes: SARDH

22. HMR_4584, EC 2.7.3.2
   ATP + creatine <=> ADP + creatine-phosphate + H+  (cytosol)
   Genes: CKB

23. HMR_4696, EC 1.1.99.1
   choline + NAD+ => betaine_aldehyde + H+ + NADH  (cytosol)
   Genes: CHDH

24. HMR_4697, EC 1.2.1.8
   betaine_aldehyde + H2O + NAD+ => betaine + 2 H+ + NADH  (cytosol)
   Genes: ALDH7A1
   Evidence: PMID 10505788, 7646513

25. HMR_4698, EC 1.2.1.8
   betaine_aldehyde + H2O + NADP+ => betaine + 2 H+ + NADPH  (cytosol)
   Genes: ALDH7A1
   Evidence: PMID 10505788, 7646513

26. HMR_6409, EC 1.8.1.4, 2.1.2.10
   H+ + lipoamide + NADH <=> dihydrolipoamide + NAD+  (mitochondria)
   Genes: DLD and GCSH and AMT and GLDC
   Evidence: PMID 2643922

27. HMR_7702, EC 1.1.1.79, 1.1.1.81
   glyoxalate + H+ + NADPH <=> glycolate + NADP+  (cytosol)
   Genes: GRHPR

28. HMR_8441, EC 1.1.99.1
   choline + FAD => betaine_aldehyde + FADH2  (mitochondria)
   Genes: CHDH

29. HMR_8440, EC 1.2.1.8
   betaine_aldehyde + H2O + NAD+ => betaine + 2 H+ + NADH  (mitochondria)
   Genes: ALDH7A1

30. HMR_9718, EC 2.7.1.39
   ATP + homoserine => ADP + H+ + O-phospho-L-homoserine  (cytosol)

31. HMR_9486, EC 4.2.3.1
   H2O + O-phospho-L-homoserine => Pi + threonine  (cytosol)
   Genes: THNSL1

32. HMR_4348, EC 4.3.1.19
   threonine => 2-oxobutyrate + H+ + NH3  (cytosol)
   Genes: SDSL

33. HMR_3852, EC 1.4.3.21
   H2O + O2 + aminoacetone => H+ + H2O2 + methylglyoxal + NH3  (cytosol)
   Genes: AOC3

34. HMR_3856, EC 1.1.1.79, 1.1.1.81
   H+ + methylglyoxal + NADH => D-lactaldehyde + NAD+  (cytosol)
   Genes: GRHPR

35. HMR_3860
   H+ + L-2-amino-3-oxobutanoic acid => CO2 + aminoacetone  (mitochondria)

36. HMR_5392, EC 6.3.2.17
   5 ATP + 5 glutamate + THF => 5 ADP + 5 Pi + THF-hexaglutamate  (cytosol)
   Genes: FPGS
   Evidence: PMID 16859665, 2645826, 2695555, 7027025, 7142207

37. HMR_5393, EC 3.4.19.9
   5 H2O + THF-hexaglutamate => 5 glutamate + THF  (cytosol)
   Genes: GGH
   Evidence: PMID 12909365, 16859665

Subsystem: Glycine, serine and threonine metabolism